Pathway: Phenylalanine metabolism - Moraxella sp. DOX410
KEGG pathway mow00360
Organism: Moraxella sp. DOX410 (Prokaryotes > Bacteria > other Gammaproteobacteria > Moraxella)
Derived from the reference map by orthology, which does not show that the pathway is active here.
Only part of this genome's gene assignments is listed here.
Class: Metabolism > Amino acid metabolism

Reactions
- Phenylpyruvate <=> L-Phenylalanine. L-Phenylalanine + 2-Oxoglutarate <=> Phenylpyruvate + L-Glutamate (R00694, EC 2.6.1.9). Catalysed by histidinol-phosphate aminotransferase: hisC (RNZ41_03040), hisC (RNZ41_05490).
